One subsystem of LPL_RA1 (Devlin-Moyer/macaw), a genome-scale metabolic model of Lactiplantibacillus plantarum WCFS1: 30 reactions and 55 genes.

1. ATP:oxaloacetate carboxy-lyase (transphosphorylating;phosphoenolpyruvate-forming), EC 4.1.1.49
   ATP + Oxaloacetate ⇌ ADP + CO2 + Phosphoenolpyruvate  (system)
   Genes: lp_3418

2. ATP:pyruvate 2-O-phosphotransferase, EC 2.7.1.40
   ATP + Pyruvate ⇌ ADP + Phosphoenolpyruvate  (system)
   Genes: lp_1897

3. 2-phospho-D-glycerate hydro-lyase (phosphoenolpyruvate-forming), EC 4.2.1.11
   2-Phospho-D-glycerate ⇌ H2O + Phosphoenolpyruvate  (system)
   Genes: lp_0792 or lp_1920

4. (S)-Lactate:NAD+ oxidoreductase, EC 1.1.1.27
   NAD+ + (S)-Lactate ⇌ NADH + Pyruvate + H+  (system)
   Genes: lp_0537 or lp_1101 or lp_1245 or lp_2349 or lp_0350

5. pyruvate:thiamin diphosphate acetaldehydetransferase (decarboxylating), EC 1.2.4.1, 2.2.1.6, 4.1.1.1
   Pyruvate + Thiamin diphosphate ⇌ CO2 + 2-(alpha-Hydroxyethyl)thiamine diphosphate  (system)
   Genes: lp_1005 or lp_2154 or lp_2153

6. 2-(alpha-Hydroxyethyl)thiamine diphosphate:lipoamide, EC 1.2.4.1
   2-(alpha-Hydroxyethyl)thiamine diphosphate + Enzyme N6-(lipoyl)lysine ⇌ Thiamin diphosphate + [Dihydrolipoyllysine-residue acetyltransferase] S-acetyldihydrolipoyllysine  (system)
   Genes: lp_2154 or lp_2153

7. acetyl-CoA:enzyme N6-(dihydrolipoyl)lysine S-acetyltransferase, EC 2.3.1.12
   Acetyl-CoA + Enzyme N6-(dihydrolipoyl)lysine ⇌ CoA + [Dihydrolipoyllysine-residue acetyltransferase] S-acetyldihydrolipoyllysine  (system)
   Genes: lp_2152

8. ethanol:NAD+ oxidoreductase, EC 1.1.1.1, 1.1.1.71
   NAD+ + Ethanol ⇌ NADH + H+ + Acetaldehyde  (system)
   Genes: lp_1665 or lp_0082 or lp_3051 or lp_3662 or lp_0329

9. Acetaldehyde:NAD+ oxidoreductase, EC 1.2.1.3, 1.2.1.5
   H2O + NAD+ + Acetaldehyde ⇌ NADH + Acetate + H+  (system)
   Genes: lp_0047

10. Acetaldehyde:NADP+ oxidoreductase, EC 1.2.1.4, 1.2.1.5, 1.2.1.-
   H2O + NADP+ + Acetaldehyde ⇌ NADPH + Acetate + H+  (system)
   Genes: lp_0047

11. alpha-D-Glucose 1-phosphate 1,6-phosphomutase, EC 5.4.2.2, 5.4.2.5
   D-Glucose 1-phosphate ⇌ alpha-D-Glucose 6-phosphate  (system)
   Genes: lp_0764

12. ATP:alpha-D-glucose 6-phosphotransferase, EC 2.7.1.1, 2.7.1.2
   ATP + alpha-D-Glucose ⇌ ADP + alpha-D-Glucose 6-phosphate  (system)
   Genes: lp_1573 or lp_0441 or lp_3630 or lp_2965

13. alpha-D-Glucose 6-phosphate ketol-isomerase, EC 5.1.3.15, 5.3.1.9
   alpha-D-Glucose 6-phosphate ⇌ beta-D-Glucose 6-phosphate  (system)
   Genes: lp_2502

14. ATP:beta-D-glucose 6-phosphotransferase, EC 2.7.1.1, 2.7.1.2
   ATP + beta-D-Glucose ⇌ ADP + beta-D-Glucose 6-phosphate  (system)
   Genes: lp_1573 or lp_0441 or lp_3630 or lp_2965

15. beta-D-Glucose 6-phosphate ketol-isomerase, EC 5.3.1.9
   beta-D-Glucose 6-phosphate ⇌ beta-D-Fructose 6-phosphate  (system)
   Genes: lp_2502

16. diphosphate:beta-D-fructose-6-phosphate 1-phosphotransferase, EC 2.7.1.90
   Diphosphate + beta-D-Fructose 6-phosphate ⇌ Orthophosphate + beta-D-Fructose 1,6-bisphosphate  (system)
   Genes: lp_1898

17. beta-D-fructose-1,6-bisphosphate D-glyceraldehyde-3-phosphate-lyase (glycerone-phosphate-forming), EC 4.1.2.13
   beta-D-Fructose 1,6-bisphosphate ⇌ Glycerone phosphate + D-Glyceraldehyde 3-phosphate  (system)
   Genes: lp_0330

18. D-glyceraldehyde-3-phosphate aldose-ketose-isomerase, EC 5.3.1.1
   D-Glyceraldehyde 3-phosphate ⇌ Glycerone phosphate  (system)
   Genes: lp_0791

19. D-glyceraldehyde-3-phosphate:NAD+ oxidoreductase (phosphorylating), EC 1.2.1.12, 1.2.1.59
   NAD+ + Orthophosphate + D-Glyceraldehyde 3-phosphate ⇌ NADH + H+ + 3-Phospho-D-glyceroyl phosphate  (system)
   Genes: lp_0789

20. ATP:3-phospho-D-glycerate 1-phosphotransferase, EC 2.7.2.3
   ATP + 3-Phospho-D-glycerate ⇌ ADP + 3-Phospho-D-glyceroyl phosphate  (system)
   Genes: lp_0790

21. ATP:D-fructose-6-phosphate 1-phosphotransferase, EC 2.7.1.11
   ATP + beta-D-Fructose 6-phosphate ⇌ ADP + beta-D-Fructose 1,6-bisphosphate  (system)
   Genes: lp_1898 or lp_2096

22. alpha-D-Glucose 6-phosphate ketol-isomerase, EC 5.3.1.9
   alpha-D-Glucose 6-phosphate ⇌ beta-D-Fructose 6-phosphate  (system)
   Genes: lp_2502

23. D-phosphoglycerate 2,3-phosphomutase, EC 5.4.2.11, 5.4.2.12
   2-Phospho-D-glycerate ⇌ 3-Phospho-D-glycerate  (system)
   Genes: lp_3170 or lp_0597 or lp_2170

24. D-glucose 1-epimerase, EC 5.1.3.3
   alpha-D-Glucose ⇌ beta-D-Glucose  (system)
   Genes: lp_0826 or lp_3487 or lp_1731

25. protein-N(pi)-phosphohistidine:D-glucose 6-phosphotransferase, EC 2.7.1.199
   D-Glucose + Protein N(pi)-phospho-L-histidine → Protein histidine + alpha-D-Glucose 6-phosphate  (system)
   Genes: lp_3520

26. protein-N(pi)-phosphohistidine:salicin 6-phosphotransferase, EC 2.7.1.-
   Salicin + Protein N(pi)-phospho-L-histidine → Protein histidine + Salicin 6-phosphate  (system)
   Genes: lp_0886 or lp_3520

27. Salicin 6-phosphate glucohydrolase, EC 3.2.1.86
   H2O + Salicin 6-phosphate → beta-D-Glucose 6-phosphate + Salicyl alcohol  (system)
   Genes: lp_0440 or lp_3629 or lp_3011 or lp_2778 or lp_2777 or lp_3512 or lp_3525 or lp_3526 or lp_1401 or lp_3132 or lp_0906

28. protein-N(pi)-phosphohistidine:arbutin 6-phosphotransferase, EC 2.7.1.-
   Protein N(pi)-phospho-L-histidine + Arbutin → Protein histidine + Arbutin 6-phosphate  (system)
   Genes: lp_0886 or lp_3520

29. Arbutin 6-phosphate glucohydrolase, EC 3.2.1.86
   H2O + Arbutin 6-phosphate → Hydroquinone + beta-D-Glucose 6-phosphate  (system)
   Genes: lp_0440 or lp_3629 or lp_3011 or lp_2778 or lp_2777 or lp_3512 or lp_3525 or lp_3526 or lp_1401 or lp_3132 or lp_0906

30. enzyme N6-(dihydrolipoyl)lysine:NAD+ oxidoreductase, EC 1.8.1.4
   NAD+ + Enzyme N6-(dihydrolipoyl)lysine ⇌ NADH + H+ + Enzyme N6-(lipoyl)lysine  (system)
   Genes: lp_2151 or lp_0369 or lp_1822 or lp_3267 or lp_1253

Genes: lp_1005, lp_2154, lp_2153, lp_1897, lp_3418, lp_0792, lp_1920, lp_0537, lp_1101, lp_1245, lp_2349, lp_0350, lp_0047, lp_1665, lp_0082, lp_3051, lp_3662, lp_0329, lp_0764, lp_0791, lp_0789, lp_0330, lp_0790, lp_3170, lp_0597, lp_2170, lp_1573, lp_0441, lp_3630, lp_2965, lp_0826, lp_3487, lp_1731, lp_1898, lp_2152, lp_3520, lp_2502, lp_0886, lp_2096, lp_0440, lp_3629, lp_3011, lp_2778, lp_2777, lp_3512, lp_3525, lp_3526, lp_1401, lp_3132, lp_0906, lp_2151, lp_0369, lp_1822, lp_3267, lp_1253

Subsystem: Glycolysis / Gluconeogenesis